Naphthalene degradation in Erwinia amylovora (strain CFBP1430)
Subsystem of Path2Models BMID000000140828, a genome-scale metabolic model of Erwinia amylovora (strain CFBP1430). It holds 2 reactions and 3 genes.
The model assigns no subsystems; reactions are grouped by the KEGG pathway of their KEGG reaction, so a group may be only a fragment of its pathway. Arrows are two-way because the pipeline did not curate directions.

reaction | equation | compartment | EC | gene rule | PMID
1-hydroxymethylnaphthalene:NAD+ oxidoreductase | H(+) + NADH(2-) + 1-naphthaldehyde ⇌ (1-naphthyl)methanol + NAD(+) | intracellular | 1.1.1.1 | EAMY_1054 or EAMY_1942 or EAMY_2294 | -
(2-naphthyl)methanol:NAD+ oxidoreductase | H(+) + NADH(2-) + 2-naphthaldehyde ⇌ (2-naphthyl)methanol + NAD(+) | intracellular | 1.1.1.1, 1.1.1.90 | EAMY_1054 or EAMY_1942 or EAMY_2294 | -

Genes: EAMY_1054, EAMY_1942, EAMY_2294